B_producta (DriesClose/Validation-PaRMMoSaHN): androstenedione degradation
Organism: an organism or community that the file does not name
39 reactions and 6 genes.

1. Succinyl-CoA:acetyl-CoA C-acyltransferase, EC 2.3.1.9, 2.3.1.16
   CoA + 3-Oxoadipyl-CoA → Acetyl-CoA + Succinyl-CoA  (cytosol)
   Genes: OCPOBL_18985
   KEGG R00829; MetaNetX MNXR94967

2. acetyl-CoA:propanoyl-CoA 2-C-acetyltransferase, EC 2.3.1.9, 2.3.1.16
   Acetyl-CoA + Propionyl-CoA ⇌ CoA + 2-Methylacetoacetyl-CoA  (cytosol)
   Genes: OCPOBL_18985
   KEGG R00927; MetaNetX MNXR95195

3. butanoyl-CoA:acetyl-CoA C-butanoyltransferase, EC 2.3.1.9, 2.3.1.16
   Acetyl-CoA + Butyryl-CoA ⇌ CoA + 3-Oxohexanoyl-CoA  (cytosol)
   Genes: OCPOBL_18985
   KEGG R01177; MetaNetX MNXR95196

4. (S)-Hydroxyhexanoyl-CoA:NAD+ oxidoreductase, EC 1.1.1.35
   NAD + (S)-Hydroxyhexanoyl-CoA ⇌ H+ + NADH + 3-Oxohexanoyl-CoA  (cytosol)
   Genes: OCPOBL_18975
   KEGG R04748; MetaNetX MNXR100543

5. Octanoyl-CoA:acetyl-CoA C-acyltransferase, EC 2.3.1.9, 2.3.1.16
   Acetyl-CoA + Octanoyl-CoA ⇌ CoA + 3-Oxodecanoyl-CoA  (cytosol)
   Genes: OCPOBL_18985
   KEGG R03778; MetaNetX MNXR95198

6. (S)-Hydroxydecanoyl-CoA:NAD+ oxidoreductase, EC 1.1.1.35
   NAD + (S)-Hydroxydecanoyl-CoA ⇌ H+ + NADH + 3-Oxodecanoyl-CoA  (cytosol)
   Genes: OCPOBL_18975
   KEGG R04743; MetaNetX MNXR100545

7. myristoyl-CoA:acetylCoA C-myristoyltransferase, EC 2.3.1.9, 2.3.1.16
   Acetyl-CoA + Myristoyl-CoA ⇌ CoA + 3-Oxopalmitoyl-CoA  (cytosol)
   Genes: OCPOBL_18985
   KEGG R03991; MetaNetX MNXR95203

8. (S)-3-Hydroxyhexadecanoyl-CoA:NAD+ oxidoreductase, EC 1.1.1.35
   NAD + (S)-3-Hydroxyhexadecanoyl-CoA ⇌ H+ + NADH + 3-Oxopalmitoyl-CoA  (cytosol)
   Genes: OCPOBL_18975
   KEGG R04737; MetaNetX MNXR100548

9. Decanoyl-CoA:acetyl-CoA C-acyltransferase, EC 2.3.1.9, 2.3.1.16
   Acetyl-CoA + Decanoyl-CoA ⇌ CoA + 3-Oxododecanoyl-CoA  (cytosol)
   Genes: OCPOBL_18985
   KEGG R04742; MetaNetX MNXR95200

10. (S)-3-Hydroxydodecanoyl-CoA:NAD+ oxidoreductase, EC 1.1.1.35
   NAD + (S)-3-Hydroxydodecanoyl-CoA ⇌ H+ + NADH + 3-Oxododecanoyl-CoA  (cytosol)
   Genes: OCPOBL_18975
   KEGG R04741; MetaNetX MNXR100546

11. Hexanoyl-CoA:acetyl-CoA C-acyltransferase, EC 2.3.1.9, 2.3.1.16
   Acetyl-CoA + Hexanoyl-CoA ⇌ CoA + 3-Oxooctanoyl-CoA  (cytosol)
   Genes: OCPOBL_18985
   KEGG R04747; MetaNetX MNXR109092

12. (S)-Hydroxyoctanoyl-CoA:NAD+ oxidoreductase, EC 1.1.1.35
   NAD + (S)-Hydroxyoctanoyl-CoA ⇌ H+ + NADH + 3-Oxooctanoyl-CoA  (cytosol)
   Genes: OCPOBL_18975
   KEGG R04745; MetaNetX MNXR100544

13. rxn03796, EC 2.3.1.9, 2.3.1.16
   CoA + Benzoyl acetyl-CoA ⇌ H+ + Acetyl-CoA + Benzoyl-CoA  (cytosol)
   Genes: OCPOBL_18985
   KEGG R05506; MetaNetX MNXR109642

14. Acyl-CoA:acetyl-CoA C-acyltransferase, EC 2.3.1.9, 2.3.1.16
   Acetyl-CoA + Acyl-CoA ⇌ CoA + 3-Oxoacyl-CoA  (cytosol)
   Genes: OCPOBL_18985
   KEGG R00391; MetaNetX MNXR100928

15. (3S)-3-Hydroxyacyl-CoA:NAD+ oxidoreductase, EC 1.1.1.35
   NAD + (S)-3-Hydroxyacyl-CoA ⇌ H+ + NADH + 3-Oxoacyl-CoA  (cytosol)
   Genes: OCPOBL_18975
   KEGG R01778; MetaNetX MNXR100551

16. Lauroyl-CoA:acetyl-CoA C-acyltransferase, EC 2.3.1.9, 2.3.1.16
   Acetyl-CoA + Lauroyl-CoA ⇌ CoA + 3-Oxotetradecanoyl-CoA  (cytosol)
   Genes: OCPOBL_18985
   KEGG R03858; MetaNetX MNXR95201

17. (S)-3-Hydroxytetradecanoyl-CoA:NAD+ oxidoreductase, EC 1.1.1.35
   H+ + NADH + 3-Oxotetradecanoyl-CoA → NAD + (S)-3-Hydroxytetradecanoyl-CoA  (cytosol)
   Genes: OCPOBL_18975
   KEGG R04739; MetaNetX MNXR100547

18. rxn07681, EC 2.3.1.9, 2.3.1.16
   Acetyl-CoA + OPC6-CoA ⇌ CoA + 3-Oxo-OPC8-CoA  (cytosol)
   Genes: OCPOBL_18985
   KEGG R07891; MetaNetX MNXR111474

19. rxn07680, EC 1.1.1.35
   NAD + 3-Hydroxy-OPC8-CoA ⇌ H+ + NADH + 3-Oxo-OPC8-CoA  (cytosol)
   Genes: OCPOBL_18975
   KEGG R07890; MetaNetX MNXR111473

20. rxn07685, EC 2.3.1.9, 2.3.1.16
   Acetyl-CoA + OPC4-CoA ⇌ CoA + 3-Oxo-OPC6-CoA  (cytosol)
   Genes: OCPOBL_18985
   KEGG R07895; MetaNetX MNXR111478

21. rxn07684, EC 1.1.1.35
   NAD + 3-Hydroxy-OPC6-CoA ⇌ H+ + NADH + 3-Oxo-OPC6-CoA  (cytosol)
   Genes: OCPOBL_18975
   KEGG R07894; MetaNetX MNXR111477

22. rxn07689, EC 2.3.1.9, 2.3.1.16
   Acetyl-CoA + (+)-7-Isojasmonic acid CoA ⇌ CoA + 3-Oxo-OPC4-CoA  (cytosol)
   Genes: OCPOBL_18985
   KEGG R07899; MetaNetX MNXR111482

23. rxn07688, EC 1.1.1.35
   NAD + 3-Hydroxy-OPC4-CoA ⇌ H+ + NADH + 3-Oxo-OPC4-CoA  (cytosol)
   Genes: OCPOBL_18975
   KEGG R07898; MetaNetX MNXR111481

24. rxn07727, EC 2.3.1.9, 2.3.1.16
   Acetyl-CoA + (4Z,7Z,10Z,13Z,16Z,19Z)-Docosahexaenoyl-CoA ⇌ CoA + (6Z,9Z,12Z,15Z,18Z,21Z)-3-Oxotetracosahexa-6,9,12,15,18,21-enoyl-CoA  (cytosol)
   Genes: OCPOBL_18985
   KEGG R07937; MetaNetX MNXR111520

25. rxn07743, EC 2.3.1.9, 2.3.1.16
   Acetyl-CoA + (4Z,7Z,10Z,13Z,16Z)-Docosapentaenoyl-CoA ⇌ CoA + (6Z,9Z,12Z,15Z,18Z)-3-Oxotetracosapenta-6,9,12,15,18-enoyl-CoA  (cytosol)
   Genes: OCPOBL_18985
   KEGG R07953; MetaNetX MNXR111536

26. 7-methyl-3-oxo-6-octenoyl-CoA:acetyl-CoA C-acyltransferase, EC 2.3.1.9, 2.3.1.16
   CoA + 7-Methyl-3-oxo-6-octenoyl-CoA ⇌ Acetyl-CoA + 5-Methylhex-4-enoyl-CoA  (cytosol)
   Genes: OCPOBL_18985
   KEGG R08091; MetaNetX MNXR111670

27. 3-methylcrotonyl-CoA:acetyl-CoA C-acyltransferase, EC 2.3.1.9, 2.3.1.16
   CoA + 5-Methyl-3-oxo-4-hexenoyl-CoA ⇌ H+ + Acetyl-CoA + Dimethylacryloyl-CoA  (cytosol)
   Genes: OCPOBL_18985
   KEGG R08095; MetaNetX MNXR111674

28. (S)-3-Hydroxybutanoyl-CoA:NAD+ oxidoreductase, EC 1.1.1.35
   NAD + (S)-3-Hydroxybutyryl-CoA ⇌ H+ + NADH + Acetoacetyl-CoA  (cytosol)
   Genes: OCPOBL_18975
   KEGG R01975; MetaNetX MNXR100541

29. 3alpha,7alpha,24-trihydroxy-5beta-cholestanoyl-CoA:NAD+ oxidoreductase, EC 1.1.1.35
   NAD + 3alpha,7alpha,24-Trihydroxy-5beta-cholestanoyl-CoA ⇌ H+ + NADH + 3alpha,7alpha-Dihydroxy-5beta-24-oxocholestanoyl-CoA  (cytosol)
   Genes: OCPOBL_18975
   KEGG R04810; MetaNetX MNXR109134

30. acetyl-CoA C-acyltransferase, putative / 3-ketoacyl-CoA thiolase, putative, EC 2.3.1.9, 2.3.1.16
   CoA + 3alpha,7alpha-Dihydroxy-5beta-24-oxocholestanoyl-CoA → Propionyl-CoA + Chenodeoxyglycocholoyl-CoA  (cytosol)
   Genes: OCPOBL_18985

31. propanal:NAD+ oxidoreductase (CoA-acylating), EC 1.2.1.87
   NAD + CoA + Propanal ⇌ H+ + NADH + Propionyl-CoA  (cytosol)
   Genes: OCPOBL_06535 or OCPOBL_15640
   KEGG R09097; MetaNetX MNXR101664

32. 3alpha,7alpha,12alpha,24-tetrahydroxy-5beta-cholestanoyl-CoA:NAD+ oxidoreductase, EC 1.1.1.35
   NAD + 3alpha,7alpha,12alpha,24-Tetrahydroxy-5beta-cholestanoyl-CoA ⇌ H+ + NADH + 3alpha,7alpha,12alpha-Trihydroxy-5beta-24-oxocholestanoyl-CoA  (cytosol)
   Genes: OCPOBL_18975
   KEGG R04812; MetaNetX MNXR109136

33. 3alpha,7alpha,12alpha,24-tetrahydroxy-5beta-cholestanoyl-CoA:NAD+ oxidoreductase, EC 1.1.1.35
   NAD + (24R,25R)-3alpha,7alpha,12alpha,24-Tetrahydroxy-5beta-cholestan-26- oyl-CoA ⇌ H+ + NADH + 3alpha,7alpha,12alpha-Trihydroxy-5beta-24-oxocholestanoyl-CoA  (cytosol)
   Genes: OCPOBL_18975

34. (3S)-3-Hydroxyacyl-CoA:NAD+ oxidoreductase, EC 1.1.1.35
   NAD + (Hydroxymethylphenyl)succinyl-CoA ⇌ H+ + NADH + Benzoylsuccinyl-CoA  (cytosol)
   Genes: OCPOBL_18975
   KEGG R05575; MetaNetX MNXR109693

35. (S)-3-hydroxyacyl-CoA:NAD+ oxidoreductase, EC 1.1.1.35
   H+ + NADH + 3-Oxoadipyl-CoA → NAD + (3S)-3-Hydroxyadipyl-CoA  (cytosol)
   Genes: OCPOBL_18975
   KEGG R06941; MetaNetX MNXR100555

36. 3-hydroxy-5-methylhex-4-enoyl-CoA:NAD+ oxidoreductase, EC 1.1.1.35
   NAD + 3-Hydroxy-5-methylhex-4-enoyl-CoA ⇌ H+ + NADH + 5-Methyl-3-oxo-4-hexenoyl-CoA  (cytosol)
   Genes: OCPOBL_18975
   KEGG R08094; MetaNetX MNXR111673

37. 3-hydroxyacyl-CoA dehydrogenase (3-oxooctadecanoyl-CoA), EC 1.1.1.35
   NAD + (S)-3-Hydroxyoctadecanoyl-CoA → H+ + NADH + 3-Oxostearoyl-CoA  (cytosol)
   Genes: OCPOBL_18975

38. 3-ketoacyl-CoA thiolase, EC 2.3.1.9, 2.3.1.16
   CoA + 3-Oxostearoyl-CoA → H+ + Acetyl-CoA + Palmitoyl-CoA  (cytosol)
   Genes: OCPOBL_18985

39. 3-Hydroxy-2-methylpropanoate:NAD+ oxidoreductase, EC 1.1.1.35
   NAD + (2R)-3-hydroxy-2-methylpropanoate ⇌ H+ + NADH + (2S)-2-methyl-3-oxopropanoate  (cytosol)
   Genes: OCPOBL_06065 or OCPOBL_13295 or OCPOBL_18975

Genes: OCPOBL_18985, OCPOBL_18975, OCPOBL_06535, OCPOBL_15640, OCPOBL_06065, OCPOBL_13295